Fructose and mannose metabolism - Listeria monocytogenes 07PF0776 (serotype 4b)
KEGG pathway lmp00051
Organism: Listeria monocytogenes 07PF0776 (serotype 4b) (Prokaryotes > Bacteria > Bacilli > Listeria)
Genes are placed on KEGG's reference pathway by orthology. The organism may not use every step.
Class: Metabolism > Carbohydrate metabolism

[GDP-Man biosynthesis, Fru-6P => GDP-Man (module M01000, partly present)]
Step 1: D-Fructose 6-phosphate <=> D-Mannose 6-phosphate. D-Mannose 6-phosphate <=> D-Fructose 6-phosphate (R00772, EC 5.3.1.8). Catalysed by mannose-6-phosphate isomerase: MUO_10825.
Step 2: D-Mannose 6-phosphate <=> D-Mannose 1-phosphate (R01818, EC 5.4.2.8). Catalysed by phosphomannomutase: MUO_04585.
Step 3: D-Mannose 1-phosphate => GDP-mannose. Reaction R00885. No gene is listed for this step.

[Further reactions]
D-Fructose => D-Fructose 6-phosphate. ATP + D-Fructose <=> ADP + D-Fructose 6-phosphate (R00760, EC 2.7.1.4). Catalysed by fructokinase: MUO_04320.
D-Fructose 6-phosphate => D-Fructose 1,6-bisphosphate. ATP + D-Fructose 6-phosphate <=> ADP + D-Fructose 1,6-bisphosphate (R00756, EC 2.7.1.11). Catalysed by 6-phosphofructokinase 1: MUO_08085.
D-Fructose 1,6-bisphosphate => D-Fructose 6-phosphate. D-Fructose 1,6-bisphosphate + H2O <=> D-Fructose 6-phosphate + Orthophosphate (R00762, EC 3.1.3.11). Catalysed by fructose-1,6-bisphosphatase III: MUO_04410.
D-Fructose 1,6-bisphosphate <=> D-Glyceraldehyde 3-phosphate. D-Fructose 1,6-bisphosphate <=> Glycerone phosphate + D-Glyceraldehyde 3-phosphate (R01068, EC 4.1.2.13). Catalysed by fructose-bisphosphate aldolase, class II: MUO_01985, MUO_10950, MUO_10955.
D-Glyceraldehyde 3-phosphate <=> Glycerone phosphate (R01015, EC 5.3.1.1). Catalysed by triosephosphate isomerase (TIM): MUO_01915, tpiA (MUO_12265).
D-Fructose 1-phosphate <=> Glycerone phosphate + D-Glyceraldehyde (R02568, EC 4.1.2.13). Catalysed by fructose-bisphosphate aldolase, class II: MUO_01985, MUO_10950, MUO_10955.
D-Fructose 1-phosphate => D-Fructose 1,6-bisphosphate. ATP + D-Fructose 1-phosphate <=> ADP + D-Fructose 1,6-bisphosphate (R13203, EC 2.7.1.56). Catalysed by 1-phosphofructokinase: MUO_10745, MUO_11655.
D-Fructose => D-Fructose 1-phosphate. Protein N(pi)-phospho-L-histidine + D-Fructose <=> Protein histidine + D-Fructose 1-phosphate (R03232, EC 2.7.1.202). Catalysed by fructose PTS system EIIA component: MUO_01975, MUO_02205, MUO_02325, MUO_10970; fructose PTS system EIIB component: MUO_02210, MUO_02330, MUO_10965; fructose PTS system EIIBC or EIIC component: MUO_01980, MUO_02215, MUO_02335, MUO_10960, MUO_11650, MUO_13725.
D-Mannose => D-Mannose 6-phosphate. Protein N(pi)-phospho-L-histidine + D-Mannose <=> Protein histidine + D-Mannose 6-phosphate (R02630, EC 2.7.1.191). Catalysed by mannose PTS system EIIA component: MUO_00125, MUO_04175, MUO_10205; mannose PTS system EIIAB component: MUO_00655; mannose PTS system EIIC component: MUO_00135, MUO_00660, MUO_04165; mannose PTS system EIID component: MUO_00140, MUO_00665, MUO_04160.
L-Rhamnose <=> L-Rhamnulose (R02437, EC 5.3.1.14). Catalysed by L-rhamnose isomerase: MUO_14305.
L-Rhamnulose => L-Rhamnulose 1-phosphate. ATP + L-Rhamnulose <=> ADP + L-Rhamnulose 1-phosphate (R03014, EC 2.7.1.5). Catalysed by rhamnulokinase: MUO_14310.
L-Rhamnulose 1-phosphate => (S)-Lactaldehyde + Glycerone phosphate. L-Rhamnulose 1-phosphate <=> Glycerone phosphate + (S)-Lactaldehyde (R02263, EC 4.1.2.19). Catalysed by rhamnulose-1-phosphate aldolase: MUO_14300.
D-Sorbitol <=> D-Fructose. D-Sorbitol + NAD+ <=> D-Fructose + NADH + H+ (R00875, EC 1.1.1.14). Catalysed by L-iditol 2-dehydrogenase: MUO_02785, MUO_13330, MUO_13335.
D-Sorbitol => Sorbitol 6-phosphate. Protein N(pi)-phospho-L-histidine + D-Sorbitol <=> Protein histidine + Sorbitol 6-phosphate (R05820, EC 2.7.1.198). Catalysed by glucitol/sorbitol PTS system EIIA component: MUO_02960; glucitol/sorbitol PTS system EIIB component: MUO_02965; glucitol/sorbitol PTS system EIIC component: MUO_02970.
L-Fuculose 1-phosphate => (S)-Lactaldehyde + Glycerone phosphate. L-Fuculose 1-phosphate <=> Glycerone phosphate + (S)-Lactaldehyde (R02262, EC 4.1.2.17). Catalysed by L-fuculose-phosphate aldolase: MUO_10740.
D-Allose 6-phosphate <=> D-Allulose 6-phosphate (R09030, EC 5.3.1.6). Catalysed by ribose 5-phosphate isomerase B: MUO_01910, MUO_02745, MUO_13325, MUO_13385.
Mannitol => D-Mannitol 1-phosphate. Protein N(pi)-phospho-L-histidine + Mannitol <=> Protein histidine + D-Mannitol 1-phosphate (R02704, EC 2.7.1.197). Catalysed by mannitol PTS system EIIA component: MUO_14045; mannitol PTS system EIICBA or EIICB component: MUO_14055.
